EMBL GEMs Clostridium celatum DSM 1785: Energy Metabolism
Organism: Clostridium celatum DSM 1785
6 reactions and 5 genes.
The model file names no subsystems; reactions are grouped by the subsystem or pathway that their identifiers have in BiGG, VMH, KEGG or MetaCyc, so a group may be only a fragment of its pathway.

1. Quinon:iron(III) oxidoreductase (FERIRDe)
   2 Fe3+ [extracellular space] + Ubiquinol [cytosol] -> 2 Fe2+ [extracellular space] + 2 H+ [extracellular space] + Ubiquinone [cytosol]

2. NADH dehydrogenase (NADHDH)
   3 H+ [cytosol] + NADH [cytosol] + Ubiquinone [cytosol] -> NAD+ [cytosol] + 2 H+ [extracellular space] + Ubiquinol [cytosol]
   Genes: WP_005210185.1

3. Ferredoxin NADPH linked hydrogenase (HYDFDN2r)
   2 H2 + NADP+ + Ferredoxin (oxidized form 4:2) <-> 3 H+ + NADPH + Ferredoxin (reduced form 4:2)  (cytosol)

4. NAD:FAD oxidoreductase (NADFADOR)
   FADH2 + 2 NAD+ + Ferredoxin (reduced form 4:2) <-> FAD + 2 NADH + Ferredoxin (oxidized form 4:2)  (cytosol)
   Genes: WP_005210942.1 and WP_005210943.1

5. Rubredoxin oxidoreductase (RDXR)
   NADH + 2 Rubredoxin oxidized -> H+ + NAD+ + 2 Rubredoxin reduced  (cytosol)
   Genes: WP_005212558.1 and WP_005215250.1

6. Rubredoxin oxygen reductase (ROO)
   4 H+ + O2 + 4 Rubredoxin reduced -> 2 H2O + 4 Rubredoxin oxidized  (cytosol)

Genes: WP_005210942.1, WP_005210943.1, WP_005210185.1, WP_005212558.1, WP_005215250.1